Pathway: Cationic antimicrobial peptide (CAMP) resistance - Enterobacter cloacae ECNIH2
KEGG pathway ecle01503
Organism: Enterobacter cloacae ECNIH2 (Prokaryotes > Bacteria > Enterobacteria > Enterobacter)
Genes are placed on KEGG's reference pathway by orthology. The organism may not use every step.
Class: Human Diseases > Drug resistance: antimicrobial

Interactions and regulation (reference wiring, genes placed by orthology)
  Key: -> activation, -| inhibition, => induced expression, =| repressed expression, --- binding, -+- dissociation, ..> indirect effect, -/- lost interaction, ... state change.
  C18G peptide -> ECNIH2_09370 [phoQ]
  ECNIH2_09370 [phoQ] -> ECNIH2_09375 [phoP]
  ECNIH2_09375 [phoP] => pagP/ECNIH2_14910 [pagP]; ECNIH2_22155 [arnB]; ECNIH2_22150 [arnC]; ECNIH2_22145 [arnA]; ECNIH2_22140 [arnD]; arnT; ECNIH2_22130 [arnE]; ECNIH2_22125 [arnF]
  ECNIH2_20710 [basS] -> ECNIH2_20705 [basR]
  ECNIH2_20705 [basR] => ECNIH2_22155 [arnB]; ECNIH2_22150 [arnC]; ECNIH2_22145 [arnA]; ECNIH2_22140 [arnD]; arnT; ECNIH2_22130 [arnE]; ECNIH2_22125 [arnF]; ECNIH2_10205 [eptA]/ECNIH2_25895 [eptA]
  ECNIH2_12340 [sapA] --- ECNIH2_12345 [sapB]
  ECNIH2_12355 [sapD] --- ECNIH2_12345 [sapB]
  ECNIH2_12360 [sapF] --- ECNIH2_12350 [sapC]
  ECNIH2_05115 [cutF] -> cpxA
  cpxA -> ECNIH2_23045 [cpxR]
  ECNIH2_23045 [cpxR] => amiC/ECNIH2_16520 [amiABC]/ECNIH2_03030 [amiABC]; ECNIH2_09295 [ldtA_B_C_E]; ECNIH2_04965 [degP]; ECNIH2_23340 [dsbA]; ECNIH2_21590 [PPIA]; ECNIH2_11360 [marA]
  ECNIH2_11360 [marA] => ECNIH2_00745 [acrA]/ECNIH2_06100 [acrA]; ECNIH2_00740 [acrB]/ECNIH2_06095 [acrB]/ECNIH2_06470 [acrB]; ECNIH2_19815 [tolC]
  ECNIH2_00745 [acrA]/ECNIH2_06100 [acrA] --- ECNIH2_00740 [acrB]/ECNIH2_06095 [acrB]/ECNIH2_06470 [acrB]
  the complex of ECNIH2_00745 [acrA]/ECNIH2_06100 [acrA] + ECNIH2_00740 [acrB]/ECNIH2_06095 [acrB]/ECNIH2_06470 [acrB] --- ECNIH2_19815 [tolC]
  ECNIH2_05055 [lpxA] -> KDO2-lipid A

Genes
  ECNIH2_09370: sensor protein PhoQ [K07637; EC 2.7.13.3]
  ECNIH2_09375: transcriptional regulator [K07660]
  ECNIH2_01780: phosphoethanolamine transferase [K12975; EC 2.7.8.42]
  pagP (ECNIH2_06925): phospholipid:lipid A palmitoyltransferase [K12973; EC 2.3.1.251]
  ECNIH2_14910: lipid A palmitoyltransferase [K12973; EC 2.3.1.251]
  ECNIH2_22155: UDP-4-amino-4-deoxy-L-arabinose-oxoglutarate aminotransferase [K07806; EC 2.6.1.87]
  ECNIH2_22150: UDP phosphate 4-deoxy-4-formamido-L-arabinose transferase [K10012; EC 2.4.2.53]
  ECNIH2_22145: UDP-4-amino-4-deoxy-L-arabinose formyltransferase [K10011; EC 2.1.2.13, 1.1.1.305]
  ECNIH2_22140: 4-deoxy-4-formamido-L-arabinose-phospho-UDP deformylase [K13014; EC 3.5.1.-]
  arnT (ECNIH2_22135): 4-amino-4-deoxy-L-arabinose transferase [K07264; EC 2.4.2.43]
  ECNIH2_22130: 4-amino-4-deoxy-L-arabinose-phospho-UDP flippase [K12962]
  ECNIH2_22125: 4-amino-4-deoxy-L-arabinose-phospho-UDP flippase [K12963]
  ECNIH2_20710: sensor protein BasS/PmrB [K07643; EC 2.7.13.3]
  ECNIH2_20705: XRE family transcriptional regulator [K07771]
  ECNIH2_10205: hydrolase [K03760; EC 2.7.8.43]
  ECNIH2_25895: hydrolase [K03760; EC 2.7.8.43]
  ECNIH2_12340: peptide ABC transporter substrate-binding protein [K19226]
  ECNIH2_12345: peptide ABC transporter permease [K19227]
  ECNIH2_12350: peptide ABC transporter permease [K19228]
  ECNIH2_12355: peptide ABC transporter ATP-binding protein [K19229]
  ECNIH2_12360: peptide ABC transporter ATP-binding protein [K19230]
  ECNIH2_05115: copper homeostasis protein [K06079]
  cpxA (ECNIH2_23050): two-component sensor protein [K07640; EC 2.7.13.3]
  ECNIH2_23045: transcriptional regulator [K07662]
  ECNIH2_16520: N-acetylmuramoyl-l-alanine amidase I [K01448; EC 3.5.1.28]
  amiC (ECNIH2_18405): N-acetylmuramoyl-L-alanine amidase [K01448; EC 3.5.1.28]
  ECNIH2_03030: N-acetylmuramoyl-l-alanine amidase II [K01448; EC 3.5.1.28]
  ECNIH2_09295: peptigoglycan-binding protein LysM [K19236]
  ECNIH2_04965: serine endoprotease [K04771; EC 3.4.21.107]
  ECNIH2_23340: protein disulfide isomerase [K03673; EC 1.8.4.15]
  ECNIH2_21590: peptidylprolyl isomerase [K03767; EC 5.2.1.8]
  ECNIH2_11360: transcriptional regulator [K13632]
  ECNIH2_00745: acriflavine resistance protein E [K03585]
  ECNIH2_06100: multidrug transporter [K03585]
  ECNIH2_00740: multidrug transporter [K18138]
  ECNIH2_06095: multidrug transporter [K18138]
  ECNIH2_06470: multidrug RND transporter [K18138]
  ECNIH2_19815: membrane protein [K12340]
  ECNIH2_05055: UDP-N-acetylglucosamine acyltransferase [K00677; EC 2.3.1.129]
